Cofactor and Prosthetic Group Biosynthesis in an organism or community that the file does not name
Subsystem of E. coli iJR904 (bioasp/meneco-pp), a genome-scale metabolic model of an organism or community that the file does not name. It holds 101 reactions.
The model file names no subsystems; reactions are grouped by the subsystem or pathway that their identifiers have in BiGG, VMH, KEGG or MetaCyc, so a group may be only a fragment of its pathway.

reaction | equation | compartment | EC | gene rule | PMID
5'-deoxyadenosine nuclosidase | dad-5 + H2O -> 5'-deoxyribose + Adenine | cytosol | - | - | -
Adenosyl cobinamide phosphate guanyltransferase | Adenosyl cobinamide phosphate + GTP C10H12N5O14P3 + H+ -> Adenosine-GDP-cobinamide + Diphosphate | cytosol | 2.7.7.62 | - | -
Acyl-carrier protein synthase | Apoprotein + Coenzyme A -> H+ + ACP + Adenosine 3',5'-bisphosphate | cytosol | 2.7.8.7 | - | -
4-amino-4-deoxychorismate synthase | Chorismate + gln-L -> glu-L + 4-amino-4-deoxychorismate | cytosol | 2.6.1.85 | - | -
O-Phospho-4-hydroxy-L-threonine:2-oxoglutarate aminotransferase | glu-L + 2-Oxo-3-hydroxy-4-phosphobutanoate <-> 2-Oxoglutarate + O-Phospho-4-hydroxy-L-threonine | cytosol | 2.6.1.52 | - | -
2-oxoglutarate decarboxylase | 2-Oxoglutarate + H+ + Thiamine diphosphate -> CO2 + Succinate semialdehyde-thiamin diphosphate anion | cytosol | 4.1.1.71 | - | -
4-Hydroxy-L-threonine synthase | H2O + O-Phospho-4-hydroxy-L-threonine -> 4-Hydroxy-L-threonine + Phosphate | cytosol | 4.2.3, 4.2.3.1 | - | -
Pyridoxine 5'-phosphate synthase | 1-deoxy-D-xylulose 5-phosphate + Nicotinamide adenine dinucleotide + O-Phospho-4-hydroxy-L-threonine -> CO2 + H+ + 2 H2O + Phosphate + Pyridoxine 5'-phosphate + Nicotinamide adenine dinucleotide - reduced | cytosol | - | - | -
Pyridoxine 5'-phosphate oxidase (anaerboic | Nicotinamide adenine dinucleotide + Pyridoxine 5'-phosphate -> H+ + Pyridoxal 5'-phosphate + Nicotinamide adenine dinucleotide - reduced | cytosol | - | - | -
Pyridoxal 5-phosphate phosphatase | H2O + Pyridoxal 5'-phosphate -> Pyridoxal + Phosphate | cytosol | 3.1.3.74 | - | -
Pyridoxal kinase | ATP C10H12N5O13P3 + Pyridoxal -> ADP C10H12N5O10P2 + H+ + Pyridoxal 5'-phosphate | cytosol | 2.7.1.35 | - | -
S-adenosylmethione:2-demthylmenaquinole methyltransferase (menaquinone 8) | 2-Demethylmenaquinol 8 + S-Adenosyl-L-methionine -> H+ + Menaquinol 8 + S-Adenosyl-L-homocysteine | cytosol | 2.1.1.163 | - | -
L-aspartate oxidase | asp-L + Ubiquinone-8 -> H+ + Iminoaspartate + Ubiquinol-8 | cytosol | - | - | -
L-aspartate oxidase | asp-L + Menaquinone 8 -> H+ + Menaquinol 8 + Iminoaspartate | cytosol | - | - | -
L-aspartate oxidase | asp-L + Fumarate -> Succinate + H+ + Iminoaspartate | cytosol | 1.5.99 | - | -
L-aspartate oxidase | asp-L + O2 -> H+ + Hydrogen peroxide + Iminoaspartate | cytosol | 1.4.3.16 | - | -
Biotin sulfoxide reductase | D-biotin d-sulfoxide + H+ + Nicotinamide adenine dinucleotide - reduced -> H2O + Biotin + Nicotinamide adenine dinucleotide | cytosol | - | - | -
Biotin sulfoxide reductase | D-biotin d-sulfoxide + H+ + Nicotinamide adenine dinucleotide phosphate - reduced -> Nicotinamide adenine dinucleotide phosphate + H2O + Biotin | cytosol | 1.-.-.- | - | -
Cobinamide adenyltransferase | ATP C10H12N5O13P3 + Cobinamide + H+ <-> Adenosyl cobinamide + Inorganic triphosphate | cytosol | 2.5.1.17 | - | -
Cob(I)alamin adenosyltransferase | ATP C10H12N5O13P3 + Cob(I)alamin + H+ <-> Adenosylcobalamin + Inorganic triphosphate | cytosol | 2.5.1.17 | - | -
Chorismate pyruvate lyase | Chorismate -> Pyruvate + 4-Hydroxybenzoate | cytosol | 4.1.3.40 | - | -
Hydroxybenzoate octaprenyltransferase | 4-Hydroxybenzoate + All-trans-Octaprenyl diphosphate -> 3-Octaprenyl-4-hydroxybenzoate + Diphosphate | cytosol | 2.5.1.39 | - | -
Octaprenyl-hydroxybenzoate decarboxylase | 3-Octaprenyl-4-hydroxybenzoate + H+ -> CO2 + 2-Octaprenylphenol | cytosol | 4.1.1.98 | - | -
2-Octaprenylphenol hydroxylase (anaerobic) | 2-Octaprenylphenol + 2 ATP C10H12N5O13P3 + 3 H2O + Nicotinamide adenine dinucleotide -> 2 ADP C10H12N5O10P2 + 3 H+ + 2 Phosphate + 2-Octaprenyl-6-hydroxyphenol + Nicotinamide adenine dinucleotide - reduced | cytosol | - | - | -
2-octaprenyl-6-hydroxyphenol methylase | 2-Octaprenyl-6-hydroxyphenol + S-Adenosyl-L-methionine -> H+ + 2-Octaprenyl-6-methoxyphenol + S-Adenosyl-L-homocysteine | cytosol | 2.1.1.222 | - | -
1-deoxy-D-xylulose 5-phosphate synthase | Glyceraldehyde 3-phosphate + H+ + Pyruvate -> CO2 + 1-deoxy-D-xylulose 5-phosphate | cytosol | 2.2.1.7 | - | -
1-deoxy-D-xylulose reductoisomerase | 1-deoxy-D-xylulose 5-phosphate + H+ + Nicotinamide adenine dinucleotide phosphate - reduced -> Nicotinamide adenine dinucleotide phosphate + 2-C-methyl-D-erythritol 4-phosphate | cytosol | 1.1.1.267 | - | -
2-C-methyl-D-erythritol 4-phosphate cytidylyltransferase | 2-C-methyl-D-erythritol 4-phosphate + CTP C9H12N3O14P3 + H+ -> 4-(cytidine 5'-diphospho)-2-C-methyl-D-erythritol + Diphosphate | cytosol | 2.7.7.60 | - | -
Thiazole phosphate synthesis | ATP C10H12N5O13P3 + cys-L + 1-deoxy-D-xylulose 5-phosphate + tyr-L -> H+ + 4-Hydroxy-benzyl alcohol + AMP C10H12N5O7P + 4-Methyl-5-(2-phosphoethyl)-thiazole + CO2 + ala-L + H2O + Diphosphate | cytosol | - | - | -
Thiamine-phosphate diphosphorylase | 2-Methyl-4-amino-5-hydroxymethylpyrimidine diphosphate + 4-Methyl-5-(2-phosphoethyl)-thiazole + H+ -> Thiamin monophosphate + Diphosphate | cytosol | 2.5.1.3 | - | -
3,4-Dihydroxy-2-butanone-4-phosphate synthase | ru5p-D -> H+ + 3,4-dihydroxy-2-butanone 4-phosphate + Formate | cytosol | 4.1.99.12 | - | -
Riboflavin synthase | 4-(1-D-Ribitylamino)-5-aminouracil + 3,4-dihydroxy-2-butanone 4-phosphate -> 6,7-Dimethyl-8-(1-D-ribityl)lumazine + 2 H2O + Phosphate | cytosol | 2.5.1.78, 2.5.1.9 | - | -
Dethiobiotin synthase | ATP C10H12N5O13P3 + CO2 + 7,8-Diaminononanoate -> ADP C10H12N5O10P2 + 3 H+ + Phosphate + Dethiobiotin | cytosol | 6.3.3.3 | - | -
2,3-dihydroxybenzoylserine hydrolase | 2,3-dihydroxybenzoylserine + H2O -> 2,3-Dihydroxybenzoate + ser-L | cytosol | - | - | -
2,3-dihydro-2,3-dihydroxybenzoate dehydrogenase | 2,3-Dihydro-2,3-dihydroxybenzoate + Nicotinamide adenine dinucleotide <-> H+ + 2,3-Dihydroxybenzoate + Nicotinamide adenine dinucleotide - reduced | cytosol | 1.3.1.28 | - | -
2,3-dihydroxybenzoate adenylate synthase | 2,3-Dihydroxybenzoate + ATP C10H12N5O13P3 + H+ -> Diphosphate + (2,3-Dihydroxybenzoyl)adenylate | cytosol | 2.7.7.58 | - | -
Enterochelin synthase | 3 (2,3-Dihydroxybenzoyl)adenylate + 3 L-seryl-AMP -> 9 H+ + Enterochelin + 6 AMP C10H12N5O7P | cytosol | - | - | -
(L-seryl)adenylate synthase | ATP C10H12N5O13P3 + H+ + ser-L <-> L-seryl-AMP + Diphosphate | cytosol | - | - | -
Dihydrofolate reductase | 7,8-Dihydrofolate + H+ + Nicotinamide adenine dinucleotide phosphate - reduced <-> Nicotinamide adenine dinucleotide phosphate + 5,6,7,8-Tetrahydrofolate | cytosol | 1.5.1.3 | - | -
Dihydroneopterin triphosphate pyrophosphatase | 2-Amino-4-hydroxy-6-(erythro-1,2,3-trihydroxypropyl)dihydropteridine triphosphate + H2O -> Dihydroneopterin monophosphate + H+ + Diphosphate | cytosol | 3.6.1.67 | - | -
Dihydroneopterin monophosphate dephosphorylase | Dihydroneopterin monophosphate + H2O -> Phosphate + Dihydroneopterin | cytosol | 3.6.1, 3.6.1.- | - | -
FAD reductase | Flavin adenine dinucleotide oxidized + H+ + Nicotinamide adenine dinucleotide - reduced -> Flavin adenine dinucleotide reduced + Nicotinamide adenine dinucleotide | cytosol | 1.5.1.36, 1.5.1.37, 1.5.1.45 | - | -
FAD reductase | Flavin adenine dinucleotide oxidized + H+ + Nicotinamide adenine dinucleotide phosphate - reduced -> Nicotinamide adenine dinucleotide phosphate + Flavin adenine dinucleotide reduced | cytosol | 1.5.1.30, 1.5.1.45 | - | -
Formaldehyde dehydrogenase | Hydroxymethylglutathione + Nicotinamide adenine dinucleotide <-> H+ + S-Formylglutathione + Nicotinamide adenine dinucleotide - reduced | cytosol | 1.1.1, 1.1.1.284 | - | -
S-Formylglutathione hydralase | S-Formylglutathione + H2O -> Reduced glutathione + H+ + Formate | cytosol | 3.1.2.12 | - | -
Glutathione oxidoreductase | Oxidized glutathione + H+ + Nicotinamide adenine dinucleotide phosphate - reduced <-> 2 Reduced glutathione + Nicotinamide adenine dinucleotide phosphate | cytosol | 1.8.1.7 | - | -
Fe(III) reduction | Flavin adenine dinucleotide reduced + 2 Iron (Fe3+) -> 2 H+ + 2 Fe2+ + Flavin adenine dinucleotide oxidized | cytosol | - | - | -
GDP diphosphokinase | ATP C10H12N5O13P3 + GDP C10H12N5O11P2 -> Guanosine 3',5'-bis(diphosphate) + H+ + AMP C10H12N5O7P | cytosol | 2.7.6.5 | - | -
Guanosine-3',5'-bis(diphosphate) 3'-diphosphatase | H2O + Guanosine 3',5'-bis(diphosphate) -> Diphosphate + GDP C10H12N5O11P2 | cytosol | 3.1.7.2 | - | -
Glutamyl-tRNA reductase | L-Glutamyl-tRNA(Glu) + H+ + Nicotinamide adenine dinucleotide phosphate - reduced -> L-Glutamate 1-semialdehyde + Nicotinamide adenine dinucleotide phosphate + TRNA (Glu) | cytosol | 1.2.1.70 | - | -
Glutamate-1-semialdehyde aminotransferase | L-Glutamate 1-semialdehyde <-> 5-Amino-4-oxopentanoate | cytosol | 5.4.3.8 | - | -
Porphobilinogen synthase | 2 5-Amino-4-oxopentanoate -> H+ + 2 H2O + Porphobilinogen | cytosol | 4.2.1.24 | - | -
Hydroxymethylbilane synthase | H2O + 4 Porphobilinogen -> Hydroxymethylbilane + 4 Ammonium | cytosol | 2.5.1.61, 4.3.1.8 | - | -
Uroporphyrinogen-III synthase | Hydroxymethylbilane -> Uroporphyrinogen III + H2O | cytosol | 4.2.1.75 | - | -
Uroporphyrinogen methyltransferase | 2 S-Adenosyl-L-methionine + Uroporphyrinogen III -> H+ + Dihydrosirohydrochlorin + 2 S-Adenosyl-L-homocysteine | cytosol | 2.1.1.107 | - | -
Sirohydrochlorin dehydrogenase (NAD) | Dihydrosirohydrochlorin + Nicotinamide adenine dinucleotide -> H+ + Sirohydrochlorin + Nicotinamide adenine dinucleotide - reduced | cytosol | 1.3.1.76 | - | -
Uroporphyrinogen decarboxylase (uroporphyrinogen III) | 4 H+ + Uroporphyrinogen III -> Coproporphyrinogen III + 4 CO2 | cytosol | 4.1.1.37 | - | -
Glutathione hydralase (periplasmic) | Reduced glutathione + H2O -> glu-L + Cys Gly C5H10N2O3S | periplasm | 3.4.19, 3.4.19.13 | - | -
Glutathione synthetase | ATP C10H12N5O13P3 + Gamma-L-Glutamyl-L-cysteine + Glycine -> Reduced glutathione + ADP C10H12N5O10P2 + H+ + Phosphate | cytosol | 6.3.2.3 | - | -
GTP cyclohydrolase II (25drapp) | GTP C10H12N5O14P3 + 3 H2O -> 2,5-Diamino-6-(ribosylamino)-4-(3H)-pyrimidinone 5'-phosphate + 2 H+ + Diphosphate + Formate | cytosol | 3.5.4.25 | - | -
GTP diphosphokinase | ATP C10H12N5O13P3 + GTP C10H12N5O14P3 -> H+ + AMP C10H12N5O7P + Guanosine 3'-diphosphate 5'-triphosphate | cytosol | 2.7.6.5 | - | -
Guanosine-5'-triphosphate,3'-diphosphate diphosphatase | Guanosine 3'-diphosphate 5'-triphosphate + H2O -> Guanosine 3',5'-bis(diphosphate) + H+ + Phosphate | cytosol | 3.6.1.11, 3.6.1.40 | - | -
Heme O synthase | Farnesyl diphosphate + H2O + Protoheme C34H30FeN4O4 -> Diphosphate + Heme O C49H56FeN4O5 | cytosol | 2.5.1.- | - | -
Hydroxymethylpyrimidine kinase (ATP) | 4-Amino-5-hydroxymethyl-2-methylpyrimidine + ATP C10H12N5O13P3 -> ADP C10H12N5O10P2 + H+ + 4-Amino-2-methyl-5-phosphomethylpyrimidine | cytosol | 2.7.1.49 | - | -
Phosphomethylpyrimidine kinase | 4-Amino-2-methyl-5-phosphomethylpyrimidine + ATP C10H12N5O13P3 -> ADP C10H12N5O10P2 + 2-Methyl-4-amino-5-hydroxymethylpyrimidine diphosphate | cytosol | 2.7.4.7 | - | -
2-Methyl-4-amino-5-hydroxymethylpyrimidine diphosphatase | 2-Methyl-4-amino-5-hydroxymethylpyrimidine diphosphate + H2O -> H+ + 4-Amino-2-methyl-5-phosphomethylpyrimidine + Phosphate | cytosol | - | - | -
6-hydroxymethyl-dihydropterin pyrophosphokinase | 6-hydroxymethyl dihydropterin + ATP C10H12N5O13P3 -> H+ + AMP C10H12N5O7P + 6-hydroxymethyl-dihydropterin pyrophosphate | cytosol | 2.7.6.3 | - | -
Dihydropteroate synthase | 4-Aminobenzoate + 6-hydroxymethyl-dihydropterin pyrophosphate -> Diphosphate + Dihydropteroate | cytosol | 2.5.1.15 | - | -
Isochorismatase | H2O + Isochorismate -> Pyruvate + 2,3-Dihydro-2,3-dihydroxybenzoate | cytosol | 3.3.2.1 | - | -
1-hydroxy-2-methyl-2-(E)-butenyl 4-diphosphate reductase (ipdp) | 1-hydroxy-2-methyl-2-(E)-butenyl 4-diphosphate + H+ + Nicotinamide adenine dinucleotide - reduced -> H2O + Isopentenyl diphosphate + Nicotinamide adenine dinucleotide | cytosol | 1.17.1.2 | - | -
Dimethylallyltranstransferase | Dimethylallyl diphosphate + Isopentenyl diphosphate -> Diphosphate + Geranyl diphosphate | cytosol | 2.5.1.1 | - | -
Isopentenyl-diphosphate D-isomerase | Isopentenyl diphosphate <-> Dimethylallyl diphosphate | cytosol | 5.3.3.2 | - | -
Undecaprenyl diphosphate synthase | Farnesyl diphosphate + 8 Isopentenyl diphosphate -> Undecaprenyl diphosphate + 8 Diphosphate | cytosol | 2.5.1, 2.5.1.31, 2.5.1. | - | -
3-methyl-2-oxobutanoate hydroxymethyltransferase | 3-Methyl-2-oxobutanoate + H2O + 5,10-Methylenetetrahydrofolate -> 5,6,7,8-Tetrahydrofolate + 2-Dehydropantoate | cytosol | 2.1.2.11 | - | -
NAD nucleosidase | H2O + Nicotinamide adenine dinucleotide -> H+ + Nicotinamide + ADPribose C15H21N5O14P2 | cytosol | 3.2.2.5, 3.2.2.6, 3.5.1.- | - | -
Nicotinamidase | H2O + Nicotinamide -> Nicotinate + Ammonium | cytosol | 3.5.1.19 | - | -
NADP phosphatase | H2O + Nicotinamide adenine dinucleotide phosphate -> Phosphate + Nicotinamide adenine dinucleotide | cytosol | 3.1.3.-, 3.1.3.1, 3.1.3.2 | - | -
NAD synthase (nh3) | ATP C10H12N5O13P3 + Deamino-NAD+ + Ammonium -> H+ + Diphosphate + Nicotinamide adenine dinucleotide + AMP C10H12N5O7P | cytosol | 6.3.1.5, 6.3.5.1 | - | -
NMN nucleosidase | H2O + NMN C11H14N2O8P -> H+ + Alpha-D-Ribose 5-phosphate + Nicotinamide | cytosol | 3.2.2.14 | - | -
Nicotinate-nucleotide diphosphorylase (carboxylating) | 2 H+ + 5-Phospho-alpha-D-ribose 1-diphosphate + Quinolinate -> CO2 + Diphosphate + Nicotinate D-ribonucleotide | cytosol | 2.4.2.19 | - | -
Nicotinate-nucleotide dimethylbenzimidazole phosphoribosyltransferase | 5,6-Dimethylbenzimidazole + Nicotinate D-ribonucleotide -> H+ + Nicotinate + N1-(5-Phospho-alpha-D-ribosyl)-5,6-dimethylbenzimidazole | cytosol | 2.4.2.21 | - | -
Naphthoate synthase | O-Succinylbenzoyl-CoA -> 1,4-Dihydroxy-2-naphthoate + Coenzyme A | cytosol | 4.1.3.36 | - | -
2-Octaprenyl-6-methoxy-benzoquinol methylase | 2-Octaprenyl-6-methoxy-1,4-benzoquinol + S-Adenosyl-L-methionine -> H+ + 2-Octaprenyl-3-methyl-6-methoxy- 1,4-benzoquinol + S-Adenosyl-L-homocysteine | cytosol | 2.1.1.201 | - | -
2-Octaprenyl-3-methyl-6-methoxy-1,4-benzoquinol hydroxylase | 2-Octaprenyl-3-methyl-6-methoxy- 1,4-benzoquinol + 0.5 O2 -> 2-Octaprenyl-3-methyl-5-hydroxy-6-methoxy-1,4-benzoquinol | cytosol | - | - | -
3-Dimethylubiquinonol 3-methyltransferase | 2-Octaprenyl-3-methyl-5-hydroxy-6-methoxy-1,4-benzoquinol + S-Adenosyl-L-methionine -> H+ + Ubiquinol-8 + S-Adenosyl-L-homocysteine | cytosol | 2.1.1.64 | - | -
2-Octaprenyl-3-methyl-6-methoxy-1,4-benzoquinol hydroxylase (anaerobic) | 2-Octaprenyl-3-methyl-6-methoxy- 1,4-benzoquinol + 2 ATP C10H12N5O13P3 + 3 H2O + Nicotinamide adenine dinucleotide -> 2 ADP C10H12N5O10P2 + 3 H+ + 2-Octaprenyl-3-methyl-5-hydroxy-6-methoxy-1,4-benzoquinol + 2 Phosphate + Nicotinamide adenine dinucleotide - reduced | cytosol | - | - | -
Erythronate 4-phosphate (4per) dehydrogenase | 4-Phospho-D-erythronate + Nicotinamide adenine dinucleotide <-> 2-Oxo-3-hydroxy-4-phosphobutanoate + H+ + Nicotinamide adenine dinucleotide - reduced | cytosol | 1.1.1.290 | - | -
Pyrimidine phosphatase | 5-Amino-6-(5'-phosphoribitylamino)uracil + H2O -> 4-(1-D-Ribitylamino)-5-aminouracil + Phosphate | cytosol | 3.1.3.-, 3.1.3.104 | - | -
Pantothenate kinase | ATP C10H12N5O13P3 + (R)-Pantothenate -> ADP C10H12N5O10P2 + H+ + D-4'-Phosphopantothenate | cytosol | 2.7.1.33 | - | -
Phosphopantothenoylcysteine decarboxylase | N-((R)-4-Phosphopantothenoyl)-L-cysteine + H+ -> CO2 + Pantetheine 4'-phosphate | cytosol | 4.1.1.36 | - | -
Pantetheine-phosphate adenylyltransferase | ATP C10H12N5O13P3 + H+ + Pantetheine 4'-phosphate -> Dephospho-CoA + Diphosphate | cytosol | 2.7.7.3 | - | -
Dephospho-CoA kinase | ATP C10H12N5O13P3 + Dephospho-CoA -> ADP C10H12N5O10P2 + H+ + Coenzyme A | cytosol | 2.7.1.24 | - | -
Triphosphoribosyl-dephospho-CoA synthase | ATP C10H12N5O13P3 + Dephospho-CoA -> 2'-(5''-triphosphoribosyl)-3'-dephospho-CoA + Adenine | cytosol | 2.4.2.52 | - | -
Protoporphyrinogen oxidase (anaerobic) | 3 Fumarate + Protoporphyrinogen IX -> 3 Succinate + Protoporphyrin | cytosol | 1.3.3.4 | - | -
Pyridoxine kinase | ATP C10H12N5O13P3 + Pyridoxine -> ADP C10H12N5O10P2 + H+ + Pyridoxine 5'-phosphate | cytosol | 2.7.1.35 | - | -
Riboflavin kinase | ATP C10H12N5O13P3 + Riboflavin C17H20N4O6 -> ADP C10H12N5O10P2 + H+ + FMN C17H19N4O9P | cytosol | 2.7.1.26 | - | -
FMN adenylyltransferase | ATP C10H12N5O13P3 + FMN C17H19N4O9P + H+ -> Diphosphate + Flavin adenine dinucleotide oxidized | cytosol | 2.7.7.2 | - | -
FMN reductase | FMN C17H19N4O9P + H+ + Nicotinamide adenine dinucleotide - reduced -> Reduced FMN + Nicotinamide adenine dinucleotide | cytosol | 1.5.1.-, 1.5.1.36, 1.5.1.39 | - | -
Thiamine kinase | ATP C10H12N5O13P3 + Thiamin -> ADP C10H12N5O10P2 + H+ + Thiamin monophosphate | cytosol | 2.7.1.89 | - | -
Hypothetical enyme | H2O + Pyridoxamine 5'-phosphate -> Pyridoxamine + Phosphate | cytosol | 3.1.3.74 | - | -
Pyridoxamine kinase | ATP C10H12N5O13P3 + Pyridoxamine -> Pyridoxamine 5'-phosphate + ADP C10H12N5O10P2 + H+ | cytosol | 2.7.1.35 | - | -